Membrane Metabolism in an organism or community that the file does not name
Subsystem of GCF_000160535.1 (canc1993/cheshire-gapfilling), a genome-scale metabolic model of an organism or community that the file does not name. It holds 9 reactions.
The model file names no subsystems; reactions are grouped by the subsystem or pathway that their identifiers have in BiGG, VMH, KEGG or MetaCyc, so a group may be only a fragment of its pathway.

1. FASm220
   3 H+ + (S)-Methylmalonyl-CoA + 2 NADPH + Arachidic acid -> CO2 + CoA + H2O + 2 NADP+ + Methyl behenic acid  (cytosol)

2. FASm240
   3 H+ + (S)-Methylmalonyl-CoA + 2 NADPH + Methyl behenic acid -> CO2 + CoA + H2O + 2 NADP+ + Dimethyl lignoceric acid  (cytosol)

3. FASm260
   3 H+ + (S)-Methylmalonyl-CoA + 2 NADPH + Dimethyl lignoceric acid -> CO2 + CoA + H2O + 2 NADP+ + Tri-methyl hexacosanoate  (cytosol)

4. FASm280
   3 H+ + (S)-Methylmalonyl-CoA + 2 NADPH + Tri-methyl hexacosanoate -> CO2 + CoA + H2O + 2 NADP+ + Tetra-methyl octacosanoate  (cytosol)

5. PDIMAS
   2 H+ + 2 Tetra-methyl octacosanoate + Phthiocerol A -> 2 H2O + Phthiocerol dimycocerosate A (Mtb)  (cytosol)

6. PREPTHS
   14 H+ + 2 Malonyl-CoA + 2 (S)-Methylmalonyl-CoA + 10 NADPH + Eicosanoyl-ACP (n-C20:0) -> 2 CO2 + 4 CoA + 5 H2O + 10 NADP+ + Phthiocerol precursor bound ACP  (cytosol)

7. PREPHACPH
   H2O + Phthiocerol precursor bound ACP -> Acyl carrier protein + H+ + Phthiocerol precursor  (cytosol)

8. PHTHDLS
   H+ + Phthiocerol precursor -> CO2 + Phthiodolone  (cytosol)

9. PHTHS
   S-Adenosyl-L-methionine + NADPH + Phthiodolone -> S-Adenosyl-L-homocysteine + NADP+ + Phthiocerol A  (cytosol)